De Novo Triacylglycerol Biosynthesis TG(18:4(6Z,9Z,12Z,15Z)/22:2(13Z,16Z)/22:5(7Z,10Z,13Z,16Z,19Z)) (SMP0091431, PW092451)

Organism: Rattus norvegicus
Category: Metabolic

Summary
A triglyceride (TG, triacylglycerol, TAG, or triacylglyceride) is an ester derived from glycerol and three fatty acids. Triglycerides are the main constituents of body fat in humans and other animals, as well as vegetable fat. They are also present in the blood to enable the bidirectional transference of adipose fat and blood glucose from the liver, and are a major component of human skin oils (Wikipedia). De novo biosynthesis of triglycerides is also known as the phosphatidic acid pathway, and it is mainly associated with the liver and adipose tissue. All membrane-localized enzymes are coloured dark green in the image. First, dihydroxyacetone phosphate (or glycerone phosphate) from glycolysis is used by the cytosolic enzyme glycerol-3-phosphate dehydrogenase [NAD(+)] to synthesize sn-glycerol 3-phosphate. Second, the mitochondrial outer membrane enzyme glycerol-3-phosphate acyltransferase esterifies an acyl-group to the sn-1 position of sn-glycerol 3-phosphate to form 1-acyl-sn-glycerol 3-phosphate (lysophosphatidic acid or LPA). The next three steps are localized to the endoplasmic reticulum membrane. The enzyme 1-acyl-sn-glycerol-3-phosphate acyltransferase converts LPA into phosphatidic acid (1,2-diacyl-sn-glycerol 3-phosphate) by esterifying an acyl-group to the sn-2 position of the glycerol backbone. Next, magnesium-dependent phosphatidate phosphatase catalyzes the conversion of phosphatidic acid into diacylglycerol. Last, the enzyme diacylglycerol O-acyltransferase synthesizes triacylglycerol from diacylglycerol and a fatty acyl-CoA.

Proteins
Glycerol-3-phosphate dehydrogenase [NAD(+)] (Gpd1l, D3ZAP9); Glycerol-3-phosphate acyltransferase 2, mitochondrial (Gpat2, D3ZI76); 1-acylglycerol-3-phosphate O-acyltransferase 1; Lipin 2; Diacylglycerol O-acyltransferase 1 (Dgat1, Q9ERM3)

Metabolites
Clupanodonoyl-CoA; Coenzyme A; DG(18:4(6Z,9Z,12Z,15Z)/22:2(13Z,16Z)/0:0); Dihydroxyacetone phosphate; Docosadienoyl-CoA; Glycerol 3-phosphate; Hydrogen Ion; LPA(18:4(6Z,9Z,12Z,15Z)/0:0); NAD; NADH; PA(18:4(6Z,9Z,12Z,15Z)/22:2(13Z,16Z)); Phosphate; Stearidonoyl-CoA; TG(18:4(6Z,9Z,12Z,15Z)/22:2(13Z,16Z)/22:5(7Z,10Z,13Z,16Z,19Z)); Water

Reactions and transport
1. NADH + Dihydroxyacetone phosphate + Hydrogen Ion => NAD + Glycerol 3-phosphate; catalyst: Glycerol-3-phosphate dehydrogenase [NAD(+)], cytoplasmic (Gpd1l)
2. Glycerol 3-phosphate + Stearidonoyl-CoA => Coenzyme A + LPA(18:4(6Z,9Z,12Z,15Z)/0:0); catalyst: Glycerol-3-phosphate acyltransferase 2, mitochondrial (Gpat2)
3. Transport: LPA(18:4(6Z,9Z,12Z,15Z)/0:0) [Mitochondrial Outer Membrane] => LPA(18:4(6Z,9Z,12Z,15Z)/0:0) [Endoplasmic Reticulum Membrane]
4. LPA(18:4(6Z,9Z,12Z,15Z)/0:0) + Docosadienoyl-CoA => Coenzyme A + PA(18:4(6Z,9Z,12Z,15Z)/22:2(13Z,16Z)); catalyst: 1-acylglycerol-3-phosphate O-acyltransferase 1
5. Water + PA(18:4(6Z,9Z,12Z,15Z)/22:2(13Z,16Z)) => DG(18:4(6Z,9Z,12Z,15Z)/22:2(13Z,16Z)/0:0) + Phosphate; catalyst: Lipin 2
6. Clupanodonoyl-CoA + DG(18:4(6Z,9Z,12Z,15Z)/22:2(13Z,16Z)/0:0) => Coenzyme A + TG(18:4(6Z,9Z,12Z,15Z)/22:2(13Z,16Z)/22:5(7Z,10Z,13Z,16Z,19Z)); catalyst: Diacylglycerol O-acyltransferase (Dgat1)

Linked pathways
Glycolysis via Dihydroxyacetone phosphate